One subsystem of filtered-Reactions.tbl (DriesClose/Validation-PaRMMoSaHN), a genome-scale metabolic model of an organism or community that the file does not name: 10 reactions and 10 genes.

1. hydrogen-carbonate:L-glutamine amido-ligase (ADP-forming, carbamate-phosphorylating), EC 6.3.5.5, 2.7.2.9
   H2O + 2 ATP + L-Glutamine + H2CO3 → Phosphate + 2 H+ + 2 ADP + L-Glutamate + Carbamoylphosphate  (cytosol)
   Genes: KDHFCO_04675 and KDHFCO_05715
   KEGG R00575; MetaNetX MNXR96485

2. Acetyl-CoA:L-glutamate N-acetyltransferase, EC 2.3.1.1
   L-Glutamate + Acetyl-CoA → H+ + CoA + N-Acetyl-L-glutamate  (cytosol)
   Genes: KDHFCO_09130
   KEGG R00259; MetaNetX MNXR95259

3. ATP:N-acetyl-L-glutamate 5-phosphotransferase, EC 2.7.2.8
   ATP + N-Acetyl-L-glutamate ⇌ ADP + n-acetylglutamyl-phosphate  (cytosol)
   Genes: KDHFCO_09120
   KEGG R02649; MetaNetX MNXR95256

4. N-acetyl-L-glutamate-5-semialdehyde:NADP+ 5-oxidoreductase (phosphrylating), EC 1.2.1.38
   Phosphate + NADP + 2-Acetamido-5-oxopentanoate ⇌ H+ + NADPH + n-acetylglutamyl-phosphate  (cytosol)
   Genes: KDHFCO_09135
   KEGG R03443; MetaNetX MNXR95530

5. N2-Acetyl-L-ornithine:L-glutamate N-acetyltransferase, EC 2.3.1.35
   L-Glutamate + N-Acetylornithine → N-Acetyl-L-glutamate + Ornithine  (cytosol)
   Genes: KDHFCO_09130
   KEGG R02282; MetaNetX MNXR102221

6. Carbamoyl-phosphate:L-ornithine carbamoyltransferase, EC 2.1.3.3
   Carbamoylphosphate + Ornithine → Phosphate + H+ + Citrulline  (cytosol)
   Genes: KDHFCO_09115 or KDHFCO_12000
   KEGG R01398; MetaNetX MNXR102137

7. L-Citrulline:L-aspartate ligase (AMP-forming), EC 6.3.4.5
   ATP + Citrulline + L-Aspartate → PPi + 2 H+ + AMP + L-Argininosuccinate  (cytosol)
   Genes: KDHFCO_00740
   MetaNetX MNXR95949

8. 2-(Nomega-L-arginino)succinate arginine-lyase (fumarate-forming), EC 4.3.2.1
   L-Argininosuccinate ⇌ L-Arginine + Fumarate  (cytosol)
   Genes: KDHFCO_00745
   MetaNetX MNXR95948

9. N2-Acetyl-L-ornithine:2-oxoglutarate aminotransferase, EC 2.6.1.11, 2.6.1.69
   2-Oxoglutarate + N-Acetylornithine ⇌ L-Glutamate + 2-Acetamido-5-oxopentanoate  (cytosol)
   Genes: KDHFCO_09125
   KEGG R02283; MetaNetX MNXR95388

10. rxn07456, EC 6.3.5.5, 2.7.2.9
   2 ATP + H2CO3 + NH3 → Phosphate + 2 H+ + 2 ADP + Carbamoylphosphate  (cytosol)
   Genes: KDHFCO_04675 and KDHFCO_05715
   KEGG R07641; MetaNetX MNXR96486

Subsystem: L-arginine biosynthesis II (acetyl cycle)